Reactions with no subsystem in Escherichia coli 900105 10e
Subsystem of AGORA2 Escherichia coli 900105 10e, a genome-scale metabolic model of Escherichia coli 900105 10e, version 2.01. It holds 38 reactions and 17 genes.

1. ATP synthase (four protons for one ATP), periplasmatic (ATPS4pp)
   ADP [cytosol] + 4 proton [periplasm] + hydrogenphosphate [cytosol] → ATP [cytosol] + Water [cytosol] + 3 proton [cytosol]

2. cytochrome oxidase bd (ubiquinol-8: 2 protons), periplasmatic (CYTBDpp)
   2 proton [cytosol] + 0.5 O2 [cytosol] + Ubiquinol-8 [cytosol] → Water [cytosol] + 2 proton [periplasm] + Ubiquinone-8 [cytosol]

3. formate dehydrogenase (quinone-8: 2 protons), periplasmatic (FDH2pp)
   Formate [cytosol] + 3 proton [cytosol] + Ubiquinone-8 [cytosol] → Carbon dioxide [cytosol] + 2 proton [periplasm] + Ubiquinol-8 [cytosol]

4. FMNH2-dependent monooxygenase (FDMO), EC 1.14.14.5
   Reduced FMN + Isethionic acid + O2 → FMN + glycolaldehyde + Water + proton + Sulfite  (cytosol)
   Genes: EC900105_RS22275 or WP_000055958.1

5. FMNH2-dependent monooxygenase (methanesulfonate) (FDMO2), EC 1.14.14.34, 1.14.14.5, 1.14.14.
   Reduced FMN + methanesulfonate + O2 → formaldehyde + FMN + Water + proton + Sulfite  (cytosol)
   Genes: WP_000055958.1 or EC900105_RS22275

6. FMNH2-dependent monooxygenase (ethanesulfonate) (FDMO3)
   ethanesulfonate + Reduced FMN + O2 → Acetaldehyde + FMN + Water + proton + Sulfite  (cytosol)
   Genes: WP_000055958.1 or EC900105_RS22275

7. FMNH2-dependent monooxygenase (butanesulfonate) (FDMO4), EC 1.14.14.5
   butanesulfonate + Reduced FMN + O2 → Butanal + FMN + Water + proton + Sulfite  (cytosol)
   Genes: EC900105_RS22275 or WP_000055958.1

8. FMN-dependent monooxygenase (hexanesulfonate) (FDMO5)
   Reduced FMN + hexanesulfonate + O2 → FMN + Water + proton + hexanal + Sulfite  (cytosol)
   Genes: WP_000055958.1 or EC900105_RS22275

9. FMNH2-dependent monooxygenase (sulfoacetate) (FDMO6)
   Reduced FMN + O2 + sulfoacetate → FMN + glyoxylate + Water + proton + Sulfite  (cytosol)
   Genes: EC900105_RS22275 or WP_000055958.1

10. Fe2 NAD oxidoreductase (FE2DH)
   2 Fe2+ + proton + Nicotinamide adenine dinucleotide ⇌ 2 Fe3+ + Nicotinamide adenine dinucleotide - reduced  (cytosol)
   Genes: EC900105_RS22885

11. bio1
   0.0030965 10-Formyltetrahydrofolate + 0.0030965 2-Demethylmenaquinone 8 + 0.0030965 5-Methyltetrahydrofolate + 0.0030965 acyl carrier protein + 0.025011 Peptidoglycan polymer (n subunits) + 0.0030965 Adenosylcobalamin + 0.42793 L-alanine + 0.0030965 S-Adenosyl-L-methionine + 0.2467 L-arginine + 0.20083 L-asparagine + 0.20083 L-aspartate + 40.1102 ATP + 0.0030965 calcium(2+) + 0.0030965 Chloride + 0.010648 cardiolipin (tetraoctadecanoyl, n-C18:0) + 0.010648 cardiolipin (14-methyl-hexadecanoyl, anteiso-C17) + 0.010648 cardiolipin (15-methyl-hexadecanoyl, iso-C17) + 0.0030965 Coenzyme A + 0.0030965 Co2+ + 0.025011 core oligosaccharide lipid A + 0.084104 CTP + 0.0030965 Cu2+ + 0.076147 L-cysteine + 0.015828 dATP + 0.016213 dCTP + 0.016213 dGTP + DNA replication + 0.02504 dTDP-L-rhamnose + 0.015828 dTTP + 0.0030965 Flavin adenine dinucleotide oxidized + 0.0030965 Fe2+ + 0.0030965 Fe3+ + 0.21909 L-glutamine + 0.21909 L-glutamate + 0.50987 Glycine + 0.0030965 Reduced glutathione + 0.13541 GTP + 35.5403 Water + 0.079264 L-histidine + 0.2418 L-isoleucine + 0.0030965 potassium + 0.02504 KDO(2)-lipid IV(A) with laurate + 0.37539 L-leucine + 0.28544 L-lysine + 0.1278 L-methionine + 0.0030965 magnesium + 0.0030965 Mn2+ + 0.0030965 Menaquinone 8 + 0.0030965 Nicotinamide adenine dinucleotide + 0.0030965 Nicotinamide adenine dinucleotide phosphate + 0.010648 phosphatidylethanolamine (dioctadecanoyl, n-C18:0) + 0.010648 Phosphatidylethanolamine (14-methyl-hexadecanoyl, anteiso-C17) + 0.010648 Phosphatidylethanolamine (15-methyl-hexadecanoyl, iso-C17) + 0.010648 Phosphatidylglycerol (dioctadecanoyl, n-C18:0) + 0.010648 Phosphatidylglycerol (14-methyl-hexadecanoyl, anteiso-C17) + 0.010648 Phosphatidylglycerol (15-methyl-hexadecanoyl, iso-C17) + 0.15452 L-phenylalanine + 0.0030965 Protoheme + 0.18435 L-proline + Protein biosynthesis + 0.0030965 Putrescine + 0.0030965 Pyridoxal 5-phosphate + 0.0030965 Ubiquinone-8 + 0.0030965 Riboflavin + RNA transcription + 0.17946 L-serine + 0.0030965 Siroheme + 0.0030965 sulfate + 0.0030965 Spermidine + 0.0030965 5,6,7,8-Tetrahydrofolate + 0.0030965 Thiamine diphosphate + 0.21107 L-threonine + 0.047202 L-tryptophan + 0.12068 L-tyrosine + 0.025011 Undecaprenyl diphosphate + 0.090832 UTP + 0.35223 L-valine + 0.0030965 Zinc → 0.025011 Peptidoglycan polymer (n-1 subunits) + 40 ADP + 0.0030965 apoprotein + Produced biomass + 0.0030965 Cobinamide + 0.0030965 5,6-Dimethylbenzimidazole + 40 proton + 39.9969 hydrogenphosphate + 0.4846 Diphosphate  (cytosol)

12. flavin reductase (NAD) (FLVRx), EC 1.5.1.36, 1.5.1.41
   proton + Nicotinamide adenine dinucleotide - reduced + Riboflavin → Nicotinamide adenine dinucleotide + Reduced riboflavin  (cytosol)
   Genes: EC900105_RS02785

13. frdo (FRDO), EC 1.18.1.2
   Reduced ferredoxin + Nicotinamide adenine dinucleotide phosphate → Oxidized ferredoxin + proton + Nicotinamide adenine dinucleotide phosphate - reduced  (cytosol)
   Genes: WP_000796320.1 or WP_001287005.1 or EC900105_RS16655

14. hydrogen:ferredoxin oxidoreductase (HYD4), EC 1.12.7.2
   Reduced ferredoxin → Oxidized ferredoxin + Hydrogen  (cytosol)

15. hydrogenase (ubiquinone-8: 2 protons), periplasmatic (HYD1pp)
   Hydrogen [cytosol] + 2 proton [cytosol] + Ubiquinone-8 [cytosol] → 2 proton [periplasm] + Ubiquinol-8 [cytosol]

16. Hydrogenase (menaquinone8: 2 protons), periplasmatic (HYD2pp)
   Hydrogen [cytosol] + 2 proton [cytosol] + Menaquinone 8 [cytosol] → 2 proton [periplasm] + Menaquinol 8 [cytosol]

17. Cytochrome oxidase, proton pump (Menaquinol), periplasmatic (CYOmqpp)
   4 proton [cytosol] + Menaquinol 8 [cytosol] + 0.5 O2 [cytosol] → Water [cytosol] + 4 proton [periplasm] + Menaquinone 8 [cytosol]

18. NADH dehydrogenase (menaquinone-8 & 0 protons) (NADH10), EC 1.6.5.3
   proton + Menaquinone 8 + Nicotinamide adenine dinucleotide - reduced → Menaquinol 8 + Nicotinamide adenine dinucleotide  (cytosol)
   Genes: WP_000211045.1 or EC900105_RS04480

19. cytochrome oxidase bd (menaquinol-8: 2 protons), periplasmatic (CYTBD2pp)
   2 proton [cytosol] + Menaquinol 8 [cytosol] + 0.5 O2 [cytosol] → Water [cytosol] + 2 proton [periplasm] + Menaquinone 8 [cytosol]

20. Dimethyl sulfoxide reductase (Menaquinol 8) (DMSOR1), EC 1.8.5.3
   Dimethyl sulfoxide + Menaquinol 8 → Dimethyl sulfide + Water + Menaquinone 8  (cytosol)
   Genes: EC900105_RS22475 and EC900105_RS22480 and EC900105_RS22470

21. Dimethyl sulfoxide reductase (Menaquinol), periplasmatic (DMSORmqpp)
   Dimethyl sulfoxide [periplasm] + Menaquinol 8 [cytosol] → Dimethyl sulfide [periplasm] + Water [periplasm] + Menaquinone 8 [cytosol]

22. Ammonia-forming cytochrome c nitrite reductase, periplasmic (Menaquinol), periplasmatic (NO2rPmqpp)
   2 proton [periplasm] + 3 Menaquinol 8 [cytosol] + Nitrite [periplasm] → 2 Water [periplasm] + 3 Menaquinone 8 [cytosol] + Ammonium [periplasm]

23. Nitrate reductase (Menaquinol-8), periplasmatic (NO3R2pp)
   2 proton [cytosol] + Menaquinol 8 [cytosol] + Nitrate [cytosol] → Water [cytosol] + 2 proton [periplasm] + Menaquinone 8 [cytosol] + Nitrite [cytosol]

24. Respiratory nitrate reductase, periplasmic (Menaquinol), periplasmatic (NO3rPmqpp)
   Menaquinol 8 [cytosol] + Nitrate [periplasm] → Water [periplasm] + Menaquinone 8 [cytosol] + Nitrite [periplasm]

25. Ammonia-forming cytochrome c nitrite reductase, periplasmic (Ubiquinol), periplasmatic (NO2rPuqpp)
   2 proton [periplasm] + Nitrite [periplasm] + 3 Ubiquinol-8 [cytosol] → 2 Water [periplasm] + Ammonium [periplasm] + 3 Ubiquinone-8 [cytosol]

26. Trimethylamine N-oxide reductase (menaquinol 8) (TMAOR1), EC 1.6.6.9
   proton + Menaquinol 8 + Trimethylamine N-oxide → Water + Menaquinone 8 + trimethylamine  (cytosol)
   Genes: EC900105_RS22480 and EC900105_RS22475 and EC900105_RS22470

27. Trimethylamine N-oxide reductase menaquinol 8 (extracellular) irreversible, periplasmatic (TMAOR1epp)
   proton [periplasm] + Menaquinol 8 [cytosol] + Trimethylamine N-oxide [periplasm] → Water [periplasm] + Menaquinone 8 [cytosol] + trimethylamine [periplasm]

28. Trimethylamine N-oxide reductase demethylmenaquinol 8 (extracellular), periplasmatic (TMAOR2epp)
   2-Demethylmenaquinol 8 [cytosol] + proton [periplasm] + Trimethylamine N-oxide [periplasm] ⇌ 2-Demethylmenaquinone 8 [cytosol] + Water [periplasm] + trimethylamine [periplasm]

29. Hydrogenase (Demethylmenaquinone-8: 2 protons) (HYD3), EC 1.12.99.6
   2-Demethylmenaquinone 8 + Hydrogen → 2-Demethylmenaquinol 8  (cytosol)
   Genes: (EC900105_RS13910 or EC900105_RS23515) and (EC900105_RS23520 or EC900105_RS13925)

30. Dimethyl sulfoxide reductase (Demethylmenaquinol 8) (DMSOR2), EC 1.8.5.3
   2-Demethylmenaquinol 8 + Dimethyl sulfoxide → 2-Demethylmenaquinone 8 + Dimethyl sulfide + Water  (cytosol)
   Genes: EC900105_RS22480 and EC900105_RS22475 and EC900105_RS22470

31. NADH dehydrogenase (demethylmenaquinone-8 & 0 protons) (NADH9), EC 1.6.5.3
   2-Demethylmenaquinone 8 + proton + Nicotinamide adenine dinucleotide - reduced → 2-Demethylmenaquinol 8 + Nicotinamide adenine dinucleotide  (cytosol)
   Genes: WP_000211045.1 or EC900105_RS04480

32. Dimethyl sulfoxide reductase (2-demethylmenaquinone), periplasmatic (DMSORdmqpp)
   2-Demethylmenaquinol 8 [cytosol] + Dimethyl sulfoxide [periplasm] → 2-Demethylmenaquinone 8 [cytosol] + Dimethyl sulfide [periplasm] + Water [periplasm]

33. Trimethylamine N-oxide reductase (demethylmenaquinol 8) (TMAOR2), EC 1.6.6.9
   2-Demethylmenaquinol 8 + proton + Trimethylamine N-oxide → 2-Demethylmenaquinone 8 + Water + trimethylamine  (cytosol)
   Genes: EC900105_RS22470 and EC900105_RS22475 and EC900105_RS22480

34. NADH dehydrogenase (ubiquinone-8 ) (NADH5), EC 1.6.5.3
   proton + Nicotinamide adenine dinucleotide - reduced + Ubiquinone-8 → Nicotinamide adenine dinucleotide + Ubiquinol-8  (cytosol)
   Genes: EC900105_RS04480 or WP_000211045.1

35. NADH dehydrogenase (ubiquinone-8 & 3.5 protons), periplasmatic (NADH6pp)
   4.5 proton [cytosol] + Nicotinamide adenine dinucleotide - reduced [cytosol] + Ubiquinone-8 [cytosol] → 3.5 proton [periplasm] + Nicotinamide adenine dinucleotide [cytosol] + Ubiquinol-8 [cytosol]

36. Nitrate reductase (Ubiquinol-8), periplasmatic (NO3R1pp)
   2 proton [cytosol] + Nitrate [cytosol] + Ubiquinol-8 [cytosol] → Water [cytosol] + 2 proton [periplasm] + Nitrite [cytosol] + Ubiquinone-8 [cytosol]

37. Respiratory nitrate reductase, periplasmic (Ubiquinol), periplasmatic (NO3rPuqpp)
   Nitrate [periplasm] + Ubiquinol-8 [cytosol] → Water [periplasm] + Nitrite [periplasm] + Ubiquinone-8 [cytosol]

38. sn-glycerol 3-phosphate:quinone oxidoreductase (SNG3PQOR)
   Glycerol 3-phosphate + Chinone ⇌ Dihydroxyacetone phosphate + Hydroquinone  (cytosol)
   Genes: WP_000448139.1